A KEGG organism pathway
Organism: Streptomyces sp. SAT1 (Prokaryotes > Bacteria > Actinomycetota > Streptomyces)
The steps and any description are KEGG's general ones. This genome's genes are matched to them by orthology.

Reactions
di-trans,poly-cis-Undecaprenyl diphosphate => di-trans,poly-cis-Undecaprenyl phosphate. di-trans,poly-cis-Undecaprenyl diphosphate + H2O <=> di-trans,poly-cis-Undecaprenyl phosphate + Orthophosphate (R05627, EC 3.6.1.27). Catalysed by undecaprenyl-diphosphatase: A8713_03005, A8713_04375; undecaprenyl-diphosphatase: A8713_14515.
UDP-N-acetyl-D-glucosamine + di-trans,poly-cis-Undecaprenyl phosphate => N-Acetyl-alpha-D-glucosaminyl-diphospho-ditrans,octacis-undecaprenol. UDP-N-acetyl-D-glucosamine + di-trans,poly-cis-Undecaprenyl phosphate <=> N-Acetyl-alpha-D-glucosaminyl-diphospho-ditrans,octacis-undecaprenol + UMP (R12859, EC 2.7.8.33). Catalysed by UDP-GlcNAc:undecaprenyl-phosphate/decaprenyl-phosphate GlcNAc-1-phosphate transferase: A8713_16660, A8713_21610.
CDP-glycerol + 4-O-[(2R)-1-Glycerophospho]-N-acetyl-beta-D-mannosaminyl-(1->4)-N-acetyl-alpha-D-glucosaminyl-diphospho-ditrans,octacis-undecaprenol => PolyGroP-WTA. n CDP-glycerol + 4-O-[(2R)-1-Glycerophospho]-N-acetyl-beta-D-mannosaminyl-(1->4)-N-acetyl-alpha-D-glucosaminyl-diphospho-ditrans,octacis-undecaprenol <=> n CMP + PolyGroP-WTA (R12861, EC 2.7.8.12). Catalysed by CDP-glycerol glycerophosphotransferase: A8713_26410.

The pathway described above: Teichoic acid biosynthesis - Streptomyces sp. SAT1
KEGG pathway strt00552
Class: Metabolism > Glycan biosynthesis and metabolism
